AGORA2 Staphylococcus aureus A6300: Folate metabolism
Organism: Staphylococcus aureus A6300
24 reactions and 18 genes.

1. 4-amino-4-deoxychorismate synthase, EC 2.6.1.85
   chorismate + L-glutamine → 4-amino-4-deoxychorismate + L-glutamate  (cytosol)
   Genes: 553571.3.862_22.peg or 553571.3.863_21.peg

2. 4-aminobenzoate synthase, EC 4.1.3.38
   4-amino-4-deoxychorismate → 4-Aminobenzoate + H+ + Pyruvate  (cytosol)
   Genes: 553571.3.861.peg

3. dihydropteroate synthase, EC 2.5.1.15
   2-Amino-4-hydroxy-6-hydroxymethyl-7,8-dihydropteridine + 4-Aminobenzoate → Dihydropteroate + H2O  (cytosol)
   Genes: SAIG_RS10580

4. dihydrofolate synthase, EC 6.3.2.12
   ATP + Dihydropteroate + L-glutamate → ADP + 7,8-Dihydrofolate + H+ + phosphate  (cytosol)
   Genes: 553571.3.97_11_19.peg

5. dihydrofolate reductase, EC 1.5.1.3
   7,8-Dihydrofolate + NADP+ ⇌ Folate + NADPH  (cytosol)
   Genes: SAIG_RS16925

6. Dihydrofolate Reductase, EC 1.5.1.3
   7,8-Dihydrofolate + H+ + NADPH ⇌ NADP+ + 5,6,7,8-Tetrahydrofolate  (cytosol)
   Genes: 553571.3.2449_12.peg

7. TetrahydrofolateL-glutamate gamma-ligase (ADP-forming), EC 6.3.2.17
   ATP + L-glutamate + 5,6,7,8-Tetrahydrofolate → ADP + H+ + phosphate + Tetrahydrofolyl-[Glu](2)  (cytosol)
   Genes: 553571.3.97_11_19.peg

8. Formate-Tetrahydrofolate Ligase, EC 6.3.2.17
   ATP + Formate + 5,6,7,8-Tetrahydrofolate → 10-Formyltetrahydrofolate + ADP + phosphate  (cytosol)
   Genes: SAIG_RS09850

9. Folylpolyglutamate Synthetase (10Fthf), EC 6.3.2.17
   10-Formyltetrahydrofolate + ATP + 4 L-glutamate → 10-formyltetrahydrofolate-[Glu](5) + ADP + 3 H2O + H+ + phosphate  (cytosol)
   Genes: SAIG_RS05445 and SAIG_RS05445

10. Methenyltetrahydrofolate Cyclohydrolase, EC 3.5.4.9
   H2O + 5,10-Methenyltetrahydrofolate ⇌ 10-Formyltetrahydrofolate + H+  (cytosol)
   Genes: SAIG_RS09850 or (SAIG_RS14500 and SAIG_RS14500)

11. dihydropteroate synthase, EC 2.5.1.15
   2-Amino-4-hydroxy-6-hydroxymethyl-7,8-dihydropteridine diphosphate + 4-Aminobenzoate → Dihydropteroate + Diphosphate  (cytosol)
   Genes: 553571.3.1127.peg

12. alkaline phosphatase (Dihydroneopterin), EC 3.1.3.1
   7,8-dihydroneopterin 3-triphosphate(4-) + 3 H2O → Dihydroneopterin + 2 H+ + 3 phosphate  (cytosol)
   Genes: SAIG_RS07115

13. dihydroneopterin aldolase, EC 4.1.2.25
   Dihydroneopterin → 2-Amino-4-hydroxy-6-hydroxymethyl-7,8-dihydropteridine + glycolaldehyde  (cytosol)
   Genes: 553571.3.1126_7.peg

14. 2-amino-4-hydroxy-6-hydroxymethyldihydropteridine diphosphokinase, EC 2.7.6.3
   2-Amino-4-hydroxy-6-hydroxymethyl-7,8-dihydropteridine + ATP → 2-Amino-4-hydroxy-6-hydroxymethyl-7,8-dihydropteridine diphosphate + AMP + H+  (cytosol)
   Genes: 553571.3.1125.peg

15. Meso-diaminopimelate D-dehydrogenase, EC 1.4.1.16
   meso-2,6-Diaminoheptanedioate + H2O + NADP+ ⇌ H+ + L-2-Amino-6-oxopimelate + NADPH + Ammonium  (cytosol)
   Genes: 553571.3.2475.peg

16. Dihydroneopterin triphosphate pyrophosphatase, EC 3.6.1.-
   7,8-dihydroneopterin 3-triphosphate(4-) + H2O → Dihydroneopterin monophosphate + H+ + Diphosphate  (cytosol)

17. Dihydroneopterin monophosphate dephosphorylase, EC 3.6.1.-
   Dihydroneopterin monophosphate + H2O → Dihydroneopterin + phosphate  (cytosol)

18. 5-Formethyltetrahydrofolate Cyclo-Ligase, EC 6.3.3.2
   5-formyltetrahydrofolate(2-) + ATP → ADP + 5,10-Methenyltetrahydrofolate + phosphate  (cytosol)
   Genes: SAIG_RS13945

19. Methylenetetrahydrofolate Dehydrogenase (NADP), EC 1.5.1.5
   5,10-Methylenetetrahydrofolate + NADP+ ⇌ 5,10-Methenyltetrahydrofolate + NADPH  (cytosol)
   Genes: SAIG_RS14500 and SAIG_RS14500

20. methylenetetrahydrofolate reductase NADPH2, EC 1.5.1.20
   5-Methyltetrahydrofolate + NADP+ ⇌ 2 H+ + 5,10-Methylenetetrahydrofolate + NADPH  (cytosol)
   Genes: SAIG_RS05190

21. GTP 7, 8-8, 9-Dihydrolase, EC 3.5.4.16
   GTP + H2O → Formamidopyrimidine nucleoside triphosphate  (cytosol)
   Genes: SAIG_RS11620

22. Formamidopyrimidine Nucleoside Triphosphate 7, 8-8, 9-Dihydrolase, EC 3.5.4.16
   Formamidopyrimidine nucleoside triphosphate + H2O → 2,5-Diaminopyrimidine nucleoside triphosphate + Formate + H+  (cytosol)
   Genes: SAIG_RS11620

23. GTP 7, 8-8, 9-Dihydrolase, EC 3.5.4.16
   2,5-Diaminopyrimidine nucleoside triphosphate → 2,5-Diamino-6-(5-triphosphoryl-3,4-trihydroxy-2-oxopentyl)- amino-4-oxopyrimidine  (cytosol)
   Genes: SAIG_RS11620

24. 2-Amino-4-Hydroxy-6- (Erythro-1, 2, 3-Trihydroxypropyl) Dihydropteridine Triphosphate 7, 8-8, 9-Dihydrolase, EC 3.5.4.16
   7,8-dihydroneopterin 3-triphosphate(4-) + H2O → 2,5-Diamino-6-(5-triphosphoryl-3,4-trihydroxy-2-oxopentyl)- amino-4-oxopyrimidine  (cytosol)
   Genes: SAIG_RS11620